Streptomycin biosynthesis in Gardnerella vaginalis 41V
Subsystem of 907262.3 (emmamglass/Gardnerella_Pangenome), a genome-scale metabolic model of Gardnerella vaginalis 41V. It holds 6 reactions and 11 genes.
The model file names no subsystems; reactions are grouped by the subsystem or pathway that their identifiers have in BiGG, VMH, KEGG or MetaCyc, so a group may be only a fragment of its pathway.
Gene identifiers with a prefix, such as gvh:HMPREF9231_0053, appear to be sequence matches in KEGG and can belong to other species.

1. Hexokinase, EC 2.7.1.1, 2.7.1.2
   D-Glucose + ATP <-> D-glucose-6-phosphate + ADP + H+  (cytosol)
   Genes: gvh:HMPREF9231_0053 or tto:Thethe_01622 or cazo:G3A45_06055 or gvg:HMPREF0421_20897 or art:Arth_0580 or pmo:Pmob_0855

2. 1D-myo-inositol-3-phosphate lyase (isomerizing), EC 5.5.1.4
   6-O-phosphonato-alpha-D-glucopyranose -> Inositol 3-phosphate  (cytosol)
   Genes: gvh:HMPREF9231_1287

3. Myo-Inositol-1(Or 4)-Monophosphatase, EC 3.1.3.25
   H2O + Inositol 3-phosphate -> Phosphate + L-Inositol  (cytosol)
   Genes: gvg:HMPREF0421_20796

4. Dttp:Alpha-D-Glucose-1-Phosphate Thymidylyltransferase, EC 2.7.7.24
   Glucose-1-phosphate + TTP <-> PPi + dTDPglucose  (cytosol)
   Genes: gvg:HMPREF0421_20399

5. Dtdp-Glucose 4,6-Dehydratase, EC 4.2.1.46
   dTDPglucose -> H2O + dTDP-4-oxo-6-deoxy-D-glucose  (cytosol)
   Genes: gvg:HMPREF0421_20401

6. dTDP-4-dehydro-6-deoxy-D-glucose 3,5-epimerase, EC 5.1.3.13
   dTDP-4-oxo-6-deoxy-D-glucose <-> dTDP-4-oxo-L-rhamnose  (cytosol)
   Genes: mhos:CXR34_13810

Genes: gvh:HMPREF9231_0053, tto:Thethe_01622, cazo:G3A45_06055, gvg:HMPREF0421_20897, art:Arth_0580, pmo:Pmob_0855, mhos:CXR34_13810, gvh:HMPREF9231_1287, gvg:HMPREF0421_20796, gvg:HMPREF0421_20401, gvg:HMPREF0421_20399